A KEGG organism pathway
Organism: Rahnella aquatilis HX2 (Prokaryotes > Bacteria > Enterobacteria > Rahnella) (part 7 of 10)
Projected from a reference pathway through KEGG orthologs, so not all of it need apply to this organism.

Further reactions:
  Octanoic acid <=> [Lipoyl-carrier protein E2]-N6-octanoyl-L-lysine. ATP + Octanoic acid + Lipoyl-carrier protein E2 <=> [Lipoyl-carrier protein E2]-N6-octanoyl-L-lysine + AMP + Diphosphate (R12429, EC 6.3.1.20). Catalysed by lipoate---protein ligase: lplA (Q7S_14015).
  Retinol <=> Retinal. Retinol + NAD+ <=> Retinal + NADH + H+ (R02124, EC 1.1.1.1). Catalysed by S-(hydroxymethyl)glutathione dehydrogenase / alcohol dehydrogenase: Q7S_06810; alcohol dehydrogenase, propanol-preferring: Q7S_14445.
  CoA <=> Acyl-carrier protein. CoA + Apo-[acyl-carrier protein] <=> Adenosine 3',5'-bisphosphate + Acyl-carrier protein (R01625, EC 2.7.8.7, 2.7.8.-). Catalysed by holo-[acyl-carrier protein] synthase: acpS (Q7S_17270); enterobactin synthetase component D / holo-[acyl-carrier protein] synthase: Q7S_09680; 4'-phosphopantetheinyl transferase: Q7S_04310, Q7S_24011.
  Acyl-carrier protein <=> Pantetheine 4'-phosphate. Acyl-carrier protein + H2O <=> Pantetheine 4'-phosphate + Apo-[acyl-carrier protein] (R01623, EC 3.1.4.14). Catalysed by acyl carrier protein phosphodiesterase: Q7S_17050.
  Pantetheine 4'-phosphate <=> Dephospho-CoA. Dephospho-CoA + H2O <=> Pantetheine 4'-phosphate + AMP (R03036, EC 3.6.1.9). Catalysed by nucleoside triphosphate diphosphatase: mazG (Q7S_03035).
  Acetoacetyl-CoA <=> (S)-3-Hydroxybutanoyl-CoA. (S)-3-Hydroxybutanoyl-CoA + NADP+ <=> Acetoacetyl-CoA + NADPH + H+ (R01976, EC 1.1.1.157). Catalysed by 3-hydroxybutyryl-CoA dehydrogenase: Q7S_11940.
  (S)-3-Hydroxybutanoyl-CoA <=> (R)-3-Hydroxybutanoyl-CoA (R03276, EC 5.1.2.3). Catalysed by 3-hydroxyacyl-CoA dehydrogenase / enoyl-CoA hydratase / 3-hydroxybutyryl-CoA epimerase: fadJ; 3-hydroxyacyl-CoA dehydrogenase / enoyl-CoA hydratase / 3-hydroxybutyryl-CoA epimerase / enoyl-CoA isomerase: fadB.
  Crotonoyl-CoA <=> Butanoyl-CoA. Butanoyl-CoA + NAD+ <=> Crotonoyl-CoA + NADH + H+ (R01171, EC 1.3.1.44). Catalysed by enoyl-[acyl-carrier protein] reductase / trans-2-enoyl-CoA reductase (NAD+): Q7S_24276.
  3-Oxopropanoate <=> beta-Alanine. beta-Alanine + 2-Oxoglutarate <=> 3-Oxopropanoate + L-Glutamate (R00908, EC 2.6.1.19). Catalysed by 4-aminobutyrate aminotransferase: Q7S_24201.
  Propanoyl-CoA <=> Propanoyl phosphate. Propanoyl-CoA + Orthophosphate <=> Propanoyl phosphate + CoA (R00921, EC 2.3.1.8). Catalysed by phosphate acetyltransferase: Q7S_06005.
  Propanoyl-CoA <=> 2-Methylacetoacetyl-CoA. Propanoyl-CoA + Acetyl-CoA <=> CoA + 2-Methylacetoacetyl-CoA (R00927, EC 2.3.1.16). Catalysed by acetyl-CoA acyltransferase: fadI, fadA.
  2,5-Dichloro-4-oxohex-2-enedioate <=> 2,5-Dichloro-carboxymethylenebut-2-en-4-olide. 2,5-Dichloro-carboxymethylenebut-2-en-4-olide + H2O <=> 2,5-Dichloro-4-oxohex-2-enedioate (R06835, EC 3.1.1.45). Catalysed by carboxymethylenebutenolidase: Q7S_21170.
  Fumarate <=> L-Aspartate. L-Aspartate <=> Fumarate + Ammonia (R00490, EC 4.3.1.1). Catalysed by aspartate ammonia-lyase: aspA (Q7S_01995).
  L-Glutamate <=> L-Glutamine. L-Glutamine + H2O <=> L-Glutamate + Ammonia (R00256, EC 3.5.1.2, 6.3.5.5). Catalysed by glutaminase: Q7S_17905; carbamoyl-phosphate synthase large subunit: carB; carbamoyl-phosphate synthase small subunit: Q7S_19235.
  2-Oxoglutaramate <=> 2-Oxoglutarate. 2-Oxoglutaramate + H2O <=> 2-Oxoglutarate + Ammonia (R00269, EC 3.5.1.3). Catalysed by omega-amidase: Q7S_04465.
  L-Glutamate <=> D-Glutamate (R00260, EC 5.1.1.3). Catalysed by glutamate racemase: Q7S_21785.
  2-Oxoglutarate <=> L-Glutamate. 2 L-Glutamate + NADP+ <=> L-Glutamine + 2-Oxoglutarate + NADPH + H+ (R00114, EC 1.4.1.13). Catalysed by glutamate synthase (NADPH) large chain: gltB; glutamate synthase (NADPH) small chain: gltD.
  L-Glutamate <=> (S)-1-Pyrroline-5-carboxylate. (S)-1-Pyrroline-5-carboxylate + NAD+ + 2 H2O <=> L-Glutamate + NADH + H+ (R00707, EC 1.2.1.88). Catalysed by RHH-type transcriptional regulator, proline utilization regulon repressor / proline dehydrogenase / delta 1-pyrroline-5-carboxylate dehydrogenase: putA.
  Glyoxylate <=> 2-Hydroxy-3-oxopropanoate. 2 Glyoxylate <=> 2-Hydroxy-3-oxopropanoate + CO2 (R00013, EC 4.1.1.47). Catalysed by tartronate-semialdehyde synthase: Q7S_01455.
  2-Hydroxy-3-oxopropanoate <=> 2-Dehydro-3-deoxy-D-glucarate. 2-Hydroxy-3-oxopropanoate + Pyruvate <=> 2-Dehydro-3-deoxy-D-glucarate (R03277, EC 4.1.2.20). Catalysed by 2-dehydro-3-deoxyglucarate aldolase: Q7S_03000.
  Glyoxylate <=> Glycolate. Glycolate + NADP+ <=> Glyoxylate + NADPH + H+ (R00465, EC 1.1.1.79). Catalysed by glyoxylate/hydroxypyruvate/2-ketogluconate reductase: Q7S_00065; glyoxylate/hydroxypyruvate reductase: Q7S_08190.
  (4R)-4-Hydroxy-2-oxoglutarate <=> L-erythro-4-Hydroxyglutamate. L-erythro-4-Hydroxyglutamate + 2-Oxoglutarate <=> (4R)-4-Hydroxy-2-oxoglutarate + L-Glutamate (R05052, EC 2.6.1.1). Catalysed by aspartate aminotransferase: Q7S_08040, Q7S_13500; aspartate aminotransferase: Q7S_07385.
  L-erythro-4-Hydroxyglutamate <=> L-1-Pyrroline-3-hydroxy-5-carboxylate. L-1-Pyrroline-3-hydroxy-5-carboxylate + NAD+ + 2 H2O <=> L-erythro-4-Hydroxyglutamate + NADH + H+ (R04444, EC 1.2.1.88). Catalysed by RHH-type transcriptional regulator, proline utilization regulon repressor / proline dehydrogenase / delta 1-pyrroline-5-carboxylate dehydrogenase: putA.
  L-erythro-4-Hydroxyglutamate <=> L-1-Pyrroline-3-hydroxy-5-carboxylate. L-1-Pyrroline-3-hydroxy-5-carboxylate + NADP+ + 2 H2O <=> L-erythro-4-Hydroxyglutamate + NADPH + H+ (R04445, EC 1.2.1.88). Catalysed by RHH-type transcriptional regulator, proline utilization regulon repressor / proline dehydrogenase / delta 1-pyrroline-5-carboxylate dehydrogenase: putA.
  L-erythro-4-Hydroxyglutamate <=> L-4-Hydroxyglutamate semialdehyde. L-erythro-4-Hydroxyglutamate + NADH + H+ <=> L-4-Hydroxyglutamate semialdehyde + NAD+ + H2O (R05051, EC 1.2.1.88). Catalysed by RHH-type transcriptional regulator, proline utilization regulon repressor / proline dehydrogenase / delta 1-pyrroline-5-carboxylate dehydrogenase: putA.
  (4R)-4-Hydroxy-2-oxoglutarate <=> L-erythro-4-Hydroxyglutamate. D-Aspartate + (4R)-4-Hydroxy-2-oxoglutarate <=> Oxaloacetate + L-erythro-4-Hydroxyglutamate (R05053, EC 2.6.1.21). Catalysed by D-alanine transaminase: Q7S_12340.
  Glycolaldehyde <=> Glycolate. Glycolaldehyde + NAD+ + H2O <=> Glycolate + NADH + H+ (R01333, EC 1.2.1.21). Catalysed by lactaldehyde dehydrogenase / glycolaldehyde dehydrogenase: Q7S_24366.
  Pyridoxine <=> Pyridoxine phosphate. ATP + Pyridoxine <=> ADP + Pyridoxine phosphate (R01909, EC 2.7.1.35). Catalysed by pyridoxine kinase: Q7S_13775.
  Hydroxypyruvate <=> 2-Hydroxy-3-oxopropanoate (R01394, EC 5.3.1.22). Catalysed by hydroxypyruvate isomerase: Q7S_01460.
  Glycine <=> L-2-Amino-3-oxobutanoic acid. Acetyl-CoA + Glycine <=> CoA + L-2-Amino-3-oxobutanoic acid (R00371, EC 2.3.1.29). Catalysed by glycine C-acetyltransferase: Q7S_22050.
  Glycine <=> L-Threonine. L-Threonine <=> Glycine + Acetaldehyde (R00751, EC 4.1.2.48). Catalysed by threonine aldolase: Q7S_06920.
  L-Threonine <=> L-2-Amino-3-oxobutanoic acid. L-Threonine + NAD+ <=> L-2-Amino-3-oxobutanoic acid + NADH + H+ (R01465, EC 1.1.1.103). Catalysed by threonine 3-dehydrogenase: tdh (Q7S_22045).
  Ammonia <=> Hydroxylamine. Ammonia + NAD+ + H2O <=> Hydroxylamine + NADH + H+ (R00143, EC 1.7.99.1). Catalysed by hydroxylamine reductase: Q7S_06935.
  Ammonia <=> Carbamoyl phosphate. ATP + Ammonia + HCO3- <=> ADP + Carbamoyl phosphate + H2O (R00150, EC 2.7.2.2). Catalysed by carbamate kinase: Q7S_01520, Q7S_19790.
  Carbamoyl phosphate + Oxamate <=> Oxalureate. Carbamoyl phosphate + Oxamate <=> Orthophosphate + Oxalureate (R02937, EC 2.1.3.5). Catalysed by oxamate carbamoyltransferase: Q7S_04395; oxamate carbamoyltransferase subunit AllF: Q7S_01505.
  L-Aspartate <=> D-Aspartate (R00491, EC 5.1.1.13). Catalysed by aspartate racemase: Q7S_05420.
  Pyruvate <=> (S)-Lactate. (S)-Lactate + 2 Ferricytochrome c <=> Pyruvate + 2 Ferrocytochrome c + 2 H+ (R00196, EC 1.1.2.3). Catalysed by L-lactate dehydrogenase (cytochrome): lldD (Q7S_24816).
  Acetate <=> Acetyl adenylate. ATP + Acetate <=> Diphosphate + Acetyl adenylate (R00316, EC 6.2.1.1). Catalysed by acetyl-CoA synthetase: Q7S_01925.
  Acetyl adenylate <=> Acetyl-CoA. Acetyl adenylate + CoA <=> AMP + Acetyl-CoA (R00236, EC 6.2.1.1). Catalysed by acetyl-CoA synthetase: Q7S_01925.
  Acetaldehyde <=> Acetate. Acetaldehyde + NADP+ + H2O <=> Acetate + NADPH + H+ (R00711, EC 1.2.1.-). Catalysed by aldehyde dehydrogenase: Q7S_00235.
  Methylphosphonate <=> alpha-D-Ribose 1-methylphosphonate 5-triphosphate. ATP + Methylphosphonate <=> alpha-D-Ribose 1-methylphosphonate 5-triphosphate + Adenine (R10185, EC 2.7.8.37). Catalysed by alpha-D-ribose 1-methylphosphonate 5-triphosphate synthase subunit PhnL: Q7S_02525; alpha-D-ribose 1-methylphosphonate 5-triphosphate synthase subunit PhnI: Q7S_02540; alpha-D-ribose 1-methylphosphonate 5-triphosphate synthase subunit PhnH: Q7S_02545; alpha-D-ribose 1-methylphosphonate 5-triphosphate synthase subunit PhnG: Q7S_02550.
  alpha-D-Ribose 1-methylphosphonate 5-triphosphate <=> alpha-D-Ribose 1-methylphosphonate 5-phosphate. alpha-D-Ribose 1-methylphosphonate 5-triphosphate + H2O <=> alpha-D-Ribose 1-methylphosphonate 5-phosphate + Diphosphate (R10186, EC 3.6.1.63). Catalysed by alpha-D-ribose 1-methylphosphonate 5-triphosphate diphosphatase: Q7S_02520.
  alpha-D-Ribose 1-methylphosphonate 5-phosphate <=> alpha-D-Ribose 1,2-cyclic phosphate 5-phosphate. alpha-D-Ribose 1-methylphosphonate 5-phosphate + S-Adenosyl-L-methionine + Reduced acceptor <=> alpha-D-Ribose 1,2-cyclic phosphate 5-phosphate + Methane + L-Methionine + 5'-Deoxyadenosine + Acceptor (R10204, EC 4.7.1.1). Catalysed by alpha-D-ribose 1-methylphosphonate 5-phosphate C-P lyase: Q7S_02535.
  D-Ribose 1,5-bisphosphate <=> 5-Phospho-alpha-D-ribose 1-diphosphate. D-Ribose 1,5-bisphosphate + ATP <=> 5-Phospho-alpha-D-ribose 1-diphosphate + ADP (R06836, EC 2.7.4.23). Catalysed by ribose 1,5-bisphosphokinase: Q7S_02515.
  Methylglyoxal <=> Pyruvate. Methylglyoxal + NAD+ + H2O <=> Pyruvate + NADH + H+ (R00203, EC 1.2.1.22). Catalysed by lactaldehyde dehydrogenase / glycolaldehyde dehydrogenase: Q7S_24366.
  Acetyl phosphate <=> Acetate. Acetyl phosphate + H2O <=> Acetate + Orthophosphate (R00317, EC 3.6.1.7). Catalysed by acylphosphatase: Q7S_07550.
  Pyruvate <=> Acetyl-CoA. Acetyl-CoA + Formate <=> CoA + Pyruvate (R00212, EC 2.3.1.54). Catalysed by formate C-acetyltransferase: Q7S_07260.
  Pyruvate <=> (S)-Lactate. (S)-Lactate + NAD+ <=> Pyruvate + NADH + H+ (R00703, EC 1.1.1.27). Catalysed by L-lactate dehydrogenase: Q7S_16365.
  Pyruvate <=> (R)-Lactate. (R)-Lactate + NAD+ <=> Pyruvate + NADH + H+ (R00704, EC 1.1.1.28). Catalysed by D-lactate dehydrogenase (quinone): Q7S_15495; D-lactate dehydrogenase: Q7S_10585.
  Pyruvate <=> L-Cysteine. L-Cysteine + H2O <=> Hydrogen sulfide + Pyruvate + Ammonia (R00782, EC 4.4.1.13). Catalysed by cysteine-S-conjugate beta-lyase: Q7S_02955; cysteine-S-conjugate beta-lyase: Q7S_08295, Q7S_11065.
  L-Cystine <=> Thiocysteine. L-Cystine + H2O <=> Pyruvate + Ammonia + Thiocysteine (R02408, EC 4.4.1.13). Catalysed by cysteine-S-conjugate beta-lyase: Q7S_02955; cysteine-S-conjugate beta-lyase: Q7S_08295, Q7S_11065.
  L-Cysteate <=> 3-Sulfopyruvate. L-Cysteate + 2-Oxoglutarate <=> 3-Sulfopyruvate + L-Glutamate (R02433, EC 2.6.1.1). Catalysed by aspartate aminotransferase: Q7S_08040, Q7S_13500; aspartate aminotransferase: Q7S_07385.
  L-Cysteate <=> Pyruvate. L-Cysteate + H2O <=> Pyruvate + HSO3- + Ammonia (R07634, EC 4.4.1.25). Catalysed by L-cysteate sulfo-lyase: Q7S_11730.
  Pyruvate <=> D-Alanine. D-Alanine + 2-Oxoglutarate <=> Pyruvate + D-Glutamate (R01148, EC 2.6.1.21). Catalysed by D-alanine transaminase: Q7S_12340.
  D-Alanine <=> D-Alanyl-D-alanine. ATP + 2 D-Alanine <=> ADP + Orthophosphate + D-Alanyl-D-alanine (R01150, EC 6.3.2.4). Catalysed by D-alanine-D-alanine ligase: Q7S_15455, ddl (Q7S_18990).
  D-Alanine <=> O-D-Alanyl-poly(ribitol phosphate). ATP + D-Alanine + Poly(ribitol phosphate) <=> AMP + Diphosphate + O-D-Alanyl-poly(ribitol phosphate) (R02718, EC 6.1.1.13). Catalysed by D-alanine--poly(phosphoribitol) ligase subunit 1: Q7S_23946, Q7S_23951.
  Pyruvate <=> D-Alanine. D-Amino acid + Pyruvate <=> 2-Oxo acid + D-Alanine (R01344, EC 2.6.1.21). Catalysed by D-alanine transaminase: Q7S_12340.
  Pyruvate <=> Mercaptopyruvate. Mercaptopyruvate + Thioredoxin <=> Hydrogen sulfide + Pyruvate + Thioredoxin disulfide (R03105, EC 2.8.1.2). Catalysed by thiosulfate/3-mercaptopyruvate sulfurtransferase: Q7S_11740, Q7S_17200.
  D-Cysteine <=> Pyruvate. D-Cysteine + H2O <=> Hydrogen sulfide + Ammonia + Pyruvate (R01874, EC 4.4.1.15). Catalysed by D-cysteine desulfhydrase: Q7S_12485.
  Pyruvate <=> Acetate. Pyruvate + Ubiquinone + H2O <=> Acetate + Ubiquinol + CO2 (R03145, EC 1.2.5.1). Catalysed by pyruvate dehydrogenase (quinone): Q7S_06925.
  3-Sulfinylpyruvate <=> 3-Sulfino-L-alanine. 3-Sulfino-L-alanine + 2-Oxoglutarate <=> 3-Sulfinylpyruvate + L-Glutamate (R02619, EC 2.6.1.1). Catalysed by aspartate aminotransferase: Q7S_08040, Q7S_13500; aspartate aminotransferase: Q7S_07385.
  L-Cysteine + [Enzyme]-cysteine <=> [Enzyme]-S-sulfanylcysteine. [Enzyme]-cysteine + L-Cysteine <=> [Enzyme]-S-sulfanylcysteine + L-Alanine (R07460, EC 2.8.1.7). Catalysed by cysteine desulfurase: Q7S_04950, Q7S_25856.
  Pyruvate <=> (R)-Lactate. (R)-Lactate + Quinone <=> Pyruvate + Hydroquinone (R11591, EC 1.1.5.12). Catalysed by D-lactate dehydrogenase (quinone): Q7S_15495.
  Mercaptopyruvate <=> L-Cysteine. L-Cysteine + 2-Oxoglutarate <=> Mercaptopyruvate + Glutamate (R00896, EC 2.6.1.1). Catalysed by aspartate aminotransferase: Q7S_08040, Q7S_13500; aspartate aminotransferase: Q7S_07385.
  Phosphoenolpyruvate <=> Pyruvate. Nucleoside triphosphate + Pyruvate <=> NDP + Phosphoenolpyruvate (R02320, EC 2.7.1.40). Catalysed by pyruvate kinase: Q7S_10140, Q7S_13900.
  Oxaloacetate <=> L-Aspartate. L-Aspartate + H2O + Oxygen <=> Oxaloacetate + Ammonia + Hydrogen peroxide (R00357, EC 1.4.3.16). Catalysed by L-aspartate oxidase: Q7S_17330.
  2-Oxoglutarate <=> Succinyl-CoA. 2-Oxoglutarate + CoA + NAD+ <=> Succinyl-CoA + CO2 + NADH + H+ (R08549, EC 1.2.1.105). Catalysed by 2-oxoglutarate dehydrogenase E1 component: sucA; dihydrolipoyl dehydrogenase: Q7S_18855; 2-oxoglutarate dehydrogenase E2 component (dihydrolipoamide succinyltransferase): Q7S_15880.
  D-Glutamate <=> D-Glutamine. D-Glutamine + H2O <=> D-Glutamate + Ammonia (R01579, EC 3.5.1.2). Catalysed by glutaminase: Q7S_17905.
  4-Hydroxybutanoic acid <=> Succinate semialdehyde. 4-Hydroxybutanoic acid + NAD+ <=> Succinate semialdehyde + NADH + H+ (R01644, EC 1.1.1.61). Catalysed by 4-hydroxybutyrate dehydrogenase / sulfolactaldehyde 3-reductase: Q7S_20720.
  2-Methylpropanoyl-CoA <=> 2-Methylprop-2-enoyl-CoA. 2-Methylpropanoyl-CoA + Acceptor <=> 2-Methylprop-2-enoyl-CoA + Reduced acceptor (R02661, EC 1.3.8.7). Catalysed by acyl-CoA dehydrogenase: Q7S_23961, Q7S_23981.
  2-Methylprop-2-enoyl-CoA <=> (S)-3-Hydroxyisobutyryl-CoA. 2-Methylprop-2-enoyl-CoA + H2O <=> (S)-3-Hydroxyisobutyryl-CoA (R04224, EC 4.2.1.17). Catalysed by 3-hydroxyacyl-CoA dehydrogenase / enoyl-CoA hydratase / 3-hydroxybutyryl-CoA epimerase: fadJ; 3-hydroxyacyl-CoA dehydrogenase / enoyl-CoA hydratase / 3-hydroxybutyryl-CoA epimerase / enoyl-CoA isomerase: fadB.
  (S)-3-Hydroxyisobutyrate <=> (S)-Methylmalonate semialdehyde. (S)-3-Hydroxyisobutyrate + NAD+ <=> (S)-Methylmalonate semialdehyde + NADH + H+ (R05066, EC 1.1.1.31). Catalysed by 3-hydroxyisobutyrate dehydrogenase: Q7S_11085.
  (9Z,12Z,15Z)-Octadecatrienoic acid <=> Phosphatidylcholine. Phosphatidylcholine + H2O <=> 1-Acyl-sn-glycero-3-phosphocholine + (9Z,12Z,15Z)-Octadecatrienoic acid (R07859, EC 3.1.1.4). Catalysed by phospholipase A1/A2: Q7S_21530.
  (9Z,12Z,15Z)-Octadecatrienoic acid <=> Phosphatidylcholine. Phosphatidylcholine + H2O <=> 2-Acyl-sn-glycero-3-phosphocholine + (9Z,12Z,15Z)-Octadecatrienoic acid (R07860, EC 3.1.1.32). Catalysed by phospholipase A1/A2: Q7S_21530.
  D-Phenylalanine <=> Phenylpyruvate. D-Phenylalanine + H2O + Quinone <=> Phenylpyruvate + Ammonia + Hydroquinone (R01374, EC 1.4.5.1). Catalysed by D-amino-acid dehydrogenase: Q7S_10270.
  D-Phenylalanine <=> Phenylpyruvate. D-Phenylalanine + 2-Oxoglutarate <=> Phenylpyruvate + D-Glutamate (R01582, EC 2.6.1.21). Catalysed by D-alanine transaminase: Q7S_12340.
  3-Fumarylpyruvate <=> Fumarate + Pyruvate. 3-Fumarylpyruvate + H2O <=> Fumarate + Pyruvate (R01085, EC 3.7.1.20). Catalysed by fumarylpyruvate hydrolase: Q7S_08430.
  L-Phenylalanine <=> N-Acetyl-L-phenylalanine. Acetyl-CoA + L-Phenylalanine <=> CoA + N-Acetyl-L-phenylalanine (R00693, EC 2.3.1.53). Catalysed by L-phenylalanine/L-methionine N-acetyltransferase: Q7S_00935.
  L-Phenylalanine <=> 2-Phenylacetamide. L-Phenylalanine + Oxygen <=> 2-Phenylacetamide + CO2 (R00698, EC 1.11.1.21). Catalysed by catalase-peroxidase: Q7S_09240.
  Mandelonitrile <=> Prunasin. Prunasin + H2O <=> Mandelonitrile + D-Glucose (R02558, EC 3.2.1.21). Catalysed by beta-glucosidase: Q7S_02645, Q7S_09990.
  Prunasin <=> Amygdalin. Prunasin + D-Glucose <=> Amygdalin + H2O (R02985, EC 3.2.1.21). Catalysed by beta-glucosidase: Q7S_02645, Q7S_09990.
  Isoquercitrin <=> Rutin. Rutin + H2O <=> Isoquercitrin + beta-L-Rhamnose (R13063, EC 3.2.1.40). Catalysed by alpha-L-rhamnosidase: Q7S_10540.
  Quercetin <=> Isoquercitrin. Isoquercitrin + H2O <=> Quercetin + beta-D-Glucose (R13065, EC 3.2.1.21). Catalysed by beta-glucosidase: Q7S_02645, Q7S_09990.
  4-Coumaryl alcohol <=> p-Hydroxyphenyl lignin (R04007, EC 1.11.1.21). Catalysed by catalase-peroxidase: Q7S_09240.
  Coniferyl alcohol <=> Guaiacyl lignin (R02596, EC 1.11.1.21). Catalysed by catalase-peroxidase: Q7S_09240.
  Sinapyl alcohol <=> Syringyl lignin (R03919, EC 1.11.1.21). Catalysed by catalase-peroxidase: Q7S_09240.
  Itaconate <=> Itaconyl-CoA. ATP + Itaconate + CoA <=> ADP + Orthophosphate + Itaconyl-CoA (R02404, EC 6.2.1.5). Catalysed by succinyl-CoA synthetase alpha subunit: Q7S_15870; succinyl-CoA synthetase beta subunit: sucC.
  Glycerone phosphate <=> Methylglyoxal. Glycerone phosphate <=> Methylglyoxal + Orthophosphate (R01016, EC 4.2.3.3). Catalysed by methylglyoxal synthase: mgsA (Q7S_07525).
  D-Ribulose 5-phosphate <=> D-Ribulose. ATP + D-Ribulose <=> ADP + D-Ribulose 5-phosphate (R01526, EC 2.7.1.16, 2.7.1.47). Catalysed by L-ribulokinase: Q7S_10830; D-ribulokinase: Q7S_08130.
  GTP <=> GMP. GTP + H2O <=> GMP + Diphosphate (R00426, EC 3.6.1.9). Catalysed by nucleoside triphosphate diphosphatase: mazG.
  GTP <=> Guanosine 3'-diphosphate 5'-triphosphate. ATP + GTP <=> AMP + Guanosine 3'-diphosphate 5'-triphosphate (R00429, EC 2.7.6.5). Catalysed by GTP pyrophosphokinase: relA (Q7S_03030); GTP diphosphokinase / guanosine-3',5'-bis(diphosphate) 3'-diphosphatase: Q7S_22205.
  Guanosine 3'-diphosphate 5'-triphosphate <=> Guanosine 3',5'-bis(diphosphate). Guanosine 3'-diphosphate 5'-triphosphate + H2O <=> Guanosine 3',5'-bis(diphosphate) + Orthophosphate (R03409, EC 3.6.1.11, 3.6.1.40). Catalysed by exopolyphosphatase / guanosine-5'-triphosphate,3'-diphosphate pyrophosphatase: Q7S_16295, Q7S_16530, Q7S_21685.
  Guanosine 3',5'-bis(diphosphate) <=> GDP. Guanosine 3',5'-bis(diphosphate) + H2O <=> GDP + Diphosphate (R00336, EC 3.1.7.2). Catalysed by GTP diphosphokinase / guanosine-3',5'-bis(diphosphate) 3'-diphosphatase: Q7S_22205.
  GDP <=> GTP. GTP + Pyruvate <=> GDP + Phosphoenolpyruvate (R00430, EC 2.7.1.40). Catalysed by pyruvate kinase: Q7S_10140, Q7S_13900.
  GTP <=> 3',5'-Cyclic GMP. GTP <=> 3',5'-Cyclic GMP + Diphosphate (R00434, EC 4.6.1.1). Catalysed by adenylate cyclase, class 1: cyaA (Q7S_21590).
  3',5'-Cyclic GMP <=> GMP. 3',5'-Cyclic GMP + H2O <=> GMP (R01234, EC 3.1.4.17). Catalysed by 3',5'-cyclic-nucleotide phosphodiesterase: Q7S_15955.
  GMP <=> Guanosine. ATP + Guanosine <=> ADP + GMP (R01228, EC 2.7.1.73). Catalysed by inosine kinase: Q7S_16665.
  Guanine <=> GMP. GMP + Diphosphate <=> Guanine + 5-Phospho-alpha-D-ribose 1-diphosphate (R01229, EC 2.4.2.22, 2.4.2.8). Catalysed by hypoxanthine phosphoribosyltransferase: Q7S_18730; xanthine phosphoribosyltransferase: Q7S_04540.
  Xanthine <=> Xanthosine 5'-phosphate. Xanthosine 5'-phosphate + Diphosphate <=> Xanthine + 5-Phospho-alpha-D-ribose 1-diphosphate (R02142, EC 2.4.2.22, 2.4.2.8). Catalysed by hypoxanthine phosphoribosyltransferase: Q7S_18730; xanthine phosphoribosyltransferase: Q7S_04540.
  Xanthosine 5'-phosphate <=> Xanthosine. Xanthosine 5'-phosphate + H2O <=> Xanthosine + Orthophosphate (R02719, EC 3.1.3.5). Catalysed by 5'-nucleotidase: Q7S_16075; 5'/3'-nucleotidase: surE.
  Xanthosine <=> Xanthine. Xanthosine + Orthophosphate <=> Xanthine + alpha-D-Ribose 1-phosphate (R02297, EC 2.4.2.1). Catalysed by purine-nucleoside phosphorylase: Q7S_19450; purine/pyrimidine-nucleoside phosphorylase: Q7S_17130.
  dGTP <=> dGMP. dGTP + H2O <=> dGMP + Diphosphate (R01855, EC 3.6.1.-). Catalysed by XTP/dITP diphosphohydrolase: Q7S_17890.
  dGTP <=> Deoxyguanosine. dGTP + H2O <=> Deoxyguanosine + Triphosphate (R01856, EC 3.1.5.1). Catalysed by dGTPase: Q7S_09480, dgt (Q7S_18360).
  Deoxyguanosine <=> dGMP. dGMP + H2O <=> Deoxyguanosine + Orthophosphate (R01968, EC 3.1.3.5, 3.1.3.89). Catalysed by 5'-nucleotidase: Q7S_16075; 5'/3'-nucleotidase: surE; 5'-deoxynucleotidase: Q7S_06040.
  Deoxyguanosine <=> Guanine. Deoxyguanosine + Orthophosphate <=> Guanine + 2-Deoxy-D-ribose 1-phosphate (R01969, EC 2.4.2.1). Catalysed by purine-nucleoside phosphorylase: Q7S_19450.
  GTP <=> dGTP. GTP + Formate <=> dGTP + CO2 + H2O (R11633, EC 1.1.98.6). Catalysed by ribonucleoside-triphosphate reductase (formate): Q7S_02580.
  Dihydrofolate <=> Folate. Dihydrofolate + NAD+ <=> Folate + NADH + H+ (R02235, EC 1.5.1.3). Catalysed by dihydrofolate reductase: folA.
  Folate <=> Tetrahydrofolate. Tetrahydrofolate + 2 NAD+ <=> Folate + 2 NADH + 2 H+ (R00937, EC 1.5.1.3). Catalysed by dihydrofolate reductase: folA.
  Tetrahydrofolate <=> 10-Formyltetrahydrofolate. 10-Formyltetrahydrofolate + H2O <=> Formate + Tetrahydrofolate (R00944, EC 3.5.1.10). Catalysed by formyltetrahydrofolate deformylase: purU (Q7S_13200).
  Folinic acid <=> 5,10-Methenyltetrahydrofolate. ATP + Folinic acid + H+ <=> ADP + Orthophosphate + 5,10-Methenyltetrahydrofolate (R02301, EC 6.3.3.2). Catalysed by 5-formyltetrahydrofolate cyclo-ligase: Q7S_17645, Q7S_17660.
  Tetrahydrofolate <=> 10-Formyltetrahydrofolate. L-Methionyl-tRNA + 10-Formyltetrahydrofolate <=> Tetrahydrofolate + N-Formylmethionyl-tRNA (R03940, EC 2.1.2.9). Catalysed by methionyl-tRNA formyltransferase: fmt (Q7S_01875).
  Tetrahydrofolate <=> 5,10-Methenyltetrahydrofolate. 5'-Phosphoribosylglycinamide + 5,10-Methenyltetrahydrofolate + H2O <=> 5'-Phosphoribosyl-N-formylglycinamide + Tetrahydrofolate (R04326, EC 2.1.2.2). Catalysed by phosphoribosylglycinamide formyltransferase 1: purN.
  Folate <=> Tetrahydrofolate. Tetrahydrofolate + 2 NADP+ <=> Folate + 2 NADPH + 2 H+ (R00940, EC 1.5.1.3). Catalysed by dihydrofolate reductase: folA.
  Dihydrofolate <=> Folate. Dihydrofolate + NADP+ <=> Folate + NADPH + H+ (R02236, EC 1.5.1.3). Catalysed by dihydrofolate reductase: folA.
  Thiosulfate <=> Sulfite. Thiosulfate + Cyanide ion <=> Sulfite + Thiocyanate (R01931, EC 2.8.1.1). Catalysed by thiosulfate/3-mercaptopyruvate sulfurtransferase: Q7S_11740, Q7S_17200; thiosulfate sulfurtransferase: Q7S_01070.
  P1,P4-Bis(5'-adenosyl)tetraphosphate <=> ADP. P1,P4-Bis(5'-adenosyl)tetraphosphate + H2O <=> 2 ADP (R00125, EC 3.6.1.41). Catalysed by bis(5'-nucleosyl)-tetraphosphatase (symmetrical): apaH (Q7S_19190).
  AMP <=> Adenine. AMP + H2O <=> Adenine + D-Ribose 5-phosphate (R00182, EC 3.2.2.4). Catalysed by AMP nucleosidase: Q7S_07775; pyrimidine/purine-5'-nucleotide nucleosidase: Q7S_04010.
  Adenosine <=> Adenine. Adenosine + Orthophosphate <=> Adenine + alpha-D-Ribose 1-phosphate (R01561, EC 2.4.2.1). Catalysed by purine-nucleoside phosphorylase: Q7S_19450; purine-nucleoside/S-methyl-5'-thioadenosine phosphorylase / adenosine deaminase: Q7S_03415; purine/pyrimidine-nucleoside phosphorylase: Q7S_17130.
  AMP <=> Adenine. AMP + Diphosphate <=> Adenine + 5-Phospho-alpha-D-ribose 1-diphosphate (R00190, EC 2.4.2.7). Catalysed by adenine phosphoribosyltransferase: Q7S_16705.
  ATP <=> AMP. ATP + H2O <=> AMP + Diphosphate (R00087, EC 3.6.1.9). Catalysed by nucleoside triphosphate diphosphatase: mazG.
  ATP <=> 3',5'-Cyclic AMP. ATP <=> 3',5'-Cyclic AMP + Diphosphate (R00089, EC 4.6.1.1). Catalysed by adenylate cyclase, class 1: cyaA.
  3',5'-Cyclic AMP <=> AMP. 3',5'-Cyclic AMP + H2O <=> AMP (R00191, EC 3.1.4.17, 3.1.4.53). Catalysed by 3',5'-cyclic-nucleotide phosphodiesterase: Q7S_15955; 3',5'-cyclic-AMP phosphodiesterase: Q7S_02890, Q7S_11130, Q7S_17535.
  dATP <=> dADP. dATP + Pyruvate <=> dADP + Phosphoenolpyruvate (R01138, EC 2.7.1.40). Catalysed by pyruvate kinase: Q7S_10140, Q7S_13900.
  dADP <=> dAMP. ATP + dAMP <=> ADP + dADP (R01547, EC 2.7.4.3). Catalysed by adenylate kinase: adk.
  dAMP <=> Deoxyadenosine. dAMP + H2O <=> Deoxyadenosine + Orthophosphate (R02088, EC 3.1.3.5, 3.1.3.89). Catalysed by 5'-nucleotidase: Q7S_16075; 5'/3'-nucleotidase: surE; 5'-deoxynucleotidase: Q7S_06040.
  Deoxyadenosine <=> Deoxyinosine. Deoxyadenosine + H2O <=> Deoxyinosine + Ammonia (R02556, EC 3.5.4.4). Catalysed by adenosine deaminase: Q7S_11060.
  Deoxyadenosine <=> Adenine. Deoxyadenosine + Orthophosphate <=> Adenine + 2-Deoxy-D-ribose 1-phosphate (R02557, EC 2.4.2.1). Catalysed by purine-nucleoside phosphorylase: Q7S_19450.
  ATP <=> dATP. ATP + Formate <=> dATP + CO2 + H2O (R11634, EC 1.1.98.6). Catalysed by ribonucleoside-triphosphate reductase (formate): Q7S_02580.
  Methanesulfonic acid <=> Sulfite. Methanesulfonic acid + Reduced FMN + Oxygen <=> FMN + Sulfite + H2O + Formaldehyde (R10206, EC 1.14.14.34, 1.14.14.5). Catalysed by FMN reductase: Q7S_07430; alkanesulfonate monooxygenase: Q7S_07420, Q7S_11315.
  Dimethyl sulfide <=> Dimethyl sulfoxide. Dimethyl sulfide + Menaquinone + H2O <=> Dimethyl sulfoxide + Menaquinol (R09501, EC 1.8.5.3). Catalysed by anaerobic dimethyl sulfoxide reductase subunit A: Q7S_07030; anaerobic dimethyl sulfoxide reductase subunit B: Q7S_07035; anaerobic dimethyl sulfoxide reductase subunit C: Q7S_07040.
  L-Methionine <=> Methanethiol. L-Methionine + H2O <=> Methanethiol + Ammonia + 2-Oxobutanoate (R00654, EC 4.4.1.11). Catalysed by methionine-gamma-lyase: Q7S_01065.
  L-Methionine <=> L-Methionine S-oxide. L-Methionine + Thioredoxin disulfide + H2O <=> L-Methionine S-oxide + Thioredoxin (R02025, EC 1.8.4.14). Catalysed by L-methionine (R)-S-oxide reductase: Q7S_14380.
  Cob(I)yrinate a,c diamide <=> Adenosyl cobyrinate a,c diamide. Cob(I)yrinate a,c diamide + ATP <=> Adenosyl cobyrinate a,c diamide + Triphosphate (R05220, EC 2.5.1.17). Catalysed by cob(I)alamin adenosyltransferase: Q7S_12990.

This pathway is Metabolic pathways - Rahnella aquatilis HX2.
KEGG pathway raa01100
